One subsystem of KB18 (AGStecher/OMM12-Resource), a genome-scale metabolic model of Acutalibacter muris: 21 reactions and 6 genes.

reaction | equation | compartment | EC | gene rule | PMID
L-Leucine:2-oxoglutarate aminotransferase | 2-Oxoglutarate + L-Leucine <-> L-Glutamate + 4MOP | cytosol | 2.6.1.42 | QQR28934_1 | -
L-Valine:2-oxoglutarate aminotransferase | 2-Oxoglutarate + L-Valine <-> L-Glutamate + 3-Methyl-2-oxobutanoate | cytosol | 2.6.1.42 | QQR28934_1 | -
L-Isoleucine:2-oxoglutarate aminotransferase | 2-Oxoglutarate + L-Isoleucine <-> L-Glutamate + 3MOP | cytosol | 2.6.1.42 | QQR28934_1 | -
(R)-2,3-Dihydroxy-3-methylbutanoate:NADP+ oxidoreductase (isomerizing) | NADP + (2R)-2,3-dihydroxy-3-methylbutanoate <-> H+ + NADPH + (2S)-2-hydroxy-2-methyl-3-oxobutanoate | cytosol | 1.1.1.86, 1.1.1.89 | QQR29282_1 | -
(S)-2-Acetolactate pyruvate-lyase (carboxylating) | TPP + (2S)-2-hydroxy-2-methyl-3-oxobutanoate <-> Pyruvate + 2-Hydroxyethyl-ThPP | cytosol | 2.2.1.6, 4.1.3.18 | QQR29285_1 or QQR30257_1 | -
pyruvate:pyruvate acetaldehydetransferase (decarboxylating) | 2 Pyruvate + H+ -> CO2 + ALCTT | cytosol | 2.2.1.6, 4.1.3.18 | QQR29285_1 or QQR30257_1 | -
2-Acetolactate pyruvate-lyase (carboxylating) | ALCTT + TPP <-> Pyruvate + 2-Hydroxyethyl-ThPP | cytosol | 2.2.1.6, 4.1.3.18 | QQR29285_1 or QQR30257_1 | -
pyruvate:thiamin diphosphate acetaldehydetransferase (decarboxylating) | Pyruvate + H+ + TPP -> CO2 + 2-Hydroxyethyl-ThPP | cytosol | 2.2.1.6, 4.1.3.18 | QQR29285_1 or QQR30257_1 | -
(S)-2-Aceto-2-hydroxybutanoate pyruvate-lyase (carboxylating) | 2-Hydroxyethyl-ThPP + 2-Oxobutyrate <-> TPP + 2-Aceto-2-hydroxybutanoate | cytosol | 2.2.1.6, 4.1.3.18 | QQR29285_1 or QQR30257_1 | -
(S)-2-Aceto-2-hydroxybutanoate:NADP+ oxidoreductase (isomerizing) | 2-Aceto-2-hydroxybutanoate <-> (R)-3-Hydroxy-3-methyl-2-oxopentanoate | cytosol | 1.1.1.86, 1.1.1.89 | QQR29282_1 | -
(R)-2,3-Dihydroxy-3-methylpentanoate:NADP+ oxidoreductase (isomerizing) | NADP + 2,3-Dihydroxy-3-methylvalerate <-> H+ + NADPH + (R)-3-Hydroxy-3-methyl-2-oxopentanoate | cytosol | 1.1.1.86, 1.1.1.89 | QQR29282_1 | -
ketol-acid reductoisomerase (2-Acetolactate) | H+ + NADPH + 2-Aceto-2-hydroxybutanoate <-> NADP + 2,3-Dihydroxy-3-methylvalerate | cytosol | 1.1.1.86, 1.1.1.89 | QQR29282_1 | -
(R)-2,3-Dihydroxy-3-methylpentanoate hydro-lyase | 2,3-Dihydroxy-3-methylvalerate -> H2O + 3MOP | cytosol | 4.2.1.9 | QQR29280_1 or QQR32084_1 | -
dihydroxy-acid dehydratase (2,3-dihydroxy-3-methylpentanoate) | 2,3-Dihydroxy-3-methylvalerate -> H2O + (R)-2-Oxo-3-methylpentanoate | cytosol | 4.2.1.9 | QQR29280_1 or QQR32084_1 | -
pyruvate:2-oxobutanoate acetaldehydetransferase (decarboxylating) | Pyruvate + H+ + 2-Oxobutyrate -> CO2 + 2-Aceto-2-hydroxybutanoate | cytosol | 2.2.1.6, 4.1.3.18 | QQR29285_1 or QQR30257_1 | -
pyruvate:pyruvate acetaldehydetransferase (decarboxylating) | 2 Pyruvate + H+ -> CO2 + (2S)-2-hydroxy-2-methyl-3-oxobutanoate | cytosol | 2.2.1.6, 4.1.3.18 | QQR29285_1 or QQR30257_1 | -
(S)-2-Acetolactate methylmutase | (2S)-2-hydroxy-2-methyl-3-oxobutanoate <-> 2-Oxo-3-hydroxyisovalerate | cytosol | 1.1.1.86, 1.1.1.89 | QQR29282_1 | -
(R)-2,3-Dihydroxy-3-methylbutanoate:NADP+ oxidoreductase (isomerizing) | NADP + 2,3-Dihydroxy-isovalerate <-> H+ + NADPH + 2-Oxo-3-hydroxyisovalerate | cytosol | 1.1.1.86, 1.1.1.89 | QQR29282_1 | -
2,3-Dihydroxy-3-methylbutanoate:NADP+ oxidoreductase (isomerizing) | ALCTT + H+ + NADPH -> NADP + 2,3-Dihydroxy-isovalerate | cytosol | 1.1.1.86, 1.1.1.89 | QQR29282_1 | -
2,3-Dihydroxy-3-methylbutanoate hydro-lyase | 2,3-Dihydroxy-isovalerate -> H2O + 3-Methyl-2-oxobutanoate | cytosol | 4.2.1.9 | QQR29280_1 or QQR32084_1 | -
(R)-2,3-Dihydroxy-3-methylbutanoate hydro-lyase | (2R)-2,3-dihydroxy-3-methylbutanoate -> H2O + 3-Methyl-2-oxobutanoate | cytosol | 4.2.1.9 | QQR29280_1 or QQR32084_1 | -

Subsystem: L-isoleucine biosynthesis III